Model Exported from COBRA Toolbox (jensenlab/BacterAI): Aminoacyl-tRNA biosynthesis
Organism: an organism or community that the file does not name
4 reactions and 6 genes.
The model file names no subsystems; reactions are grouped by the subsystem or pathway that their identifiers have in BiGG, VMH, KEGG or MetaCyc, so a group may be only a fragment of its pathway.

reaction | equation | compartment | EC | gene rule | PMID
L-Aspartate:tRNAAsp ligase (AMP-forming) | ATP + L-Aspartate + tRNA(Asn) → PPi + AMP + L-Aspartyl-tRNA(Asn) | cytosol | 6.1.1.23 | SSA_0568 | -
Asp-tRNA(Asn):L-glutamine amido-ligase (ADP-forming) | H2O + ATP + L-Glutamine + L-Aspartyl-tRNA(Asn) → ADP + Phosphate + L-Glutamate + 2 H+ + L-Asparaginyl-tRNA(Asn) | cytosol | 6.3.5.6 | SSA_0569 and SSA_0570 and SSA_0571 | -
L-Alanine:tRNA(Ala) ligase (AMP-forming) | ATP + L-Alanine + tRNA(Ala) → PPi + AMP + H+ + L-Alanyl-tRNA | cytosol | 6.1.1.7 | SSA_0756 | -
L-Methionine:tRNAMet ligase (AMP-forming) | ATP + L-Methionine + tRNA(Met) → PPi + AMP + H+ + L-Methionyl-tRNA | cytosol | 6.1.1.10 | SSA_1703 | -

Genes: SSA_0568, SSA_0569, SSA_0570, SSA_0571, SSA_0756, SSA_1703